Pathway: Pantothenate and CoA biosynthesis - Brucella canis Oliveri
KEGG pathway bol00770
Organism: Brucella canis Oliveri (Prokaryotes > Bacteria > Alphaproteobacteria > Brucella)
The steps and any description are KEGG's general ones. This genome's genes are matched to them by orthology.
Class: Metabolism > Metabolism of cofactors and vitamins

## Coenzyme A biosynthesis, pantothenate => CoA (module M00120, complete in this genome)
1. Pantothenate => D-4'-Phosphopantothenate. ATP + Pantothenate <=> ADP + D-4'-Phosphopantothenate (R03018, EC 2.7.1.33). Catalysed by type I pantothenate kinase: coaA (BCOUA_I2087).
2. D-4'-Phosphopantothenate => (R)-4'-Phosphopantothenoyl-L-cysteine. CTP + D-4'-Phosphopantothenate + L-Cysteine <=> CMP + Diphosphate + (R)-4'-Phosphopantothenoyl-L-cysteine (R04231, EC 6.3.2.5). Catalysed by phosphopantothenoylcysteine decarboxylase / phosphopantothenate---cysteine ligase: coaBC (BCOUA_II1064).
3. (R)-4'-Phosphopantothenoyl-L-cysteine => Pantetheine 4'-phosphate. (R)-4'-Phosphopantothenoyl-L-cysteine <=> Pantetheine 4'-phosphate + CO2 (R03269, EC 4.1.1.36). Catalysed by phosphopantothenoylcysteine decarboxylase / phosphopantothenate---cysteine ligase: coaBC.
4. Pantetheine 4'-phosphate <=> Dephospho-CoA. ATP + Pantetheine 4'-phosphate <=> Diphosphate + Dephospho-CoA (R03035, EC 2.7.7.3). Catalysed by pantetheine-phosphate adenylyltransferase: coaD (BCOUA_I1095).
5. Dephospho-CoA => CoA. ATP + Dephospho-CoA <=> ADP + CoA (R00130, EC 2.7.1.24). Catalysed by dephospho-CoA kinase: BCOUA_I2070.

## Pyrimidine degradation, uracil => beta-alanine, thymine => 3-aminoisobutanoate (module M00046, complete in this genome)
1. Uracil <=> 5,6-Dihydrouracil. 5,6-Dihydrouracil + NAD+ <=> Uracil + NADH + H+ (R00977, EC 1.3.1.1). Catalysed by dihydropyrimidine dehydrogenase (NAD+) subunit PreT: BCOUA_I0283; dihydropyrimidine dehydrogenase (NAD+) subunit PreA: BCOUA_I0282.
2. 5,6-Dihydrouracil => 3-Ureidopropionate. 5,6-Dihydrouracil + H2O <=> 3-Ureidopropionate (R02269, EC 3.5.2.2). Catalysed by dihydropyrimidinase: dhT (BCOUA_I0278).
3. 3-Ureidopropionate => beta-Alanine. 3-Ureidopropionate + H2O <=> beta-Alanine + CO2 + Ammonia (R00905, EC 3.5.1.6). Catalysed by beta-ureidopropionase / N-carbamoyl-L-amino-acid hydrolase: BCOUA_I0279.
4. New starting compound: Thymine => (R)-5,6-Dihydrothymine. (R)-5,6-Dihydrothymine + NAD+ <=> Thymine + NADH + H+ (R11026, EC 1.3.1.1). Catalysed by dihydropyrimidine dehydrogenase (NAD+) subunit PreT: BCOUA_I0283; dihydropyrimidine dehydrogenase (NAD+) subunit PreA: BCOUA_I0282.
5. (R)-5,6-Dihydrothymine => (R)-3-Ureidoisobutyrate. (R)-5,6-Dihydrothymine + H2O <=> (R)-3-Ureidoisobutyrate (R03055, EC 3.5.2.2). Catalysed by dihydropyrimidinase: dhT.
6. (R)-3-Ureidoisobutyrate => (R)-3-Amino-2-methylpropanoate. (R)-3-Ureidoisobutyrate + H2O <=> (R)-3-Amino-2-methylpropanoate + CO2 + Ammonia (R04666, EC 3.5.1.6). Catalysed by beta-ureidopropionase / N-carbamoyl-L-amino-acid hydrolase: BCOUA_I0279.

## Pantothenate biosynthesis, valine/L-aspartate => pantothenate (module M00119, partly present)
1. L-Valine <=> 3-Methyl-2-oxobutanoic acid. L-Valine + 2-Oxoglutarate <=> 3-Methyl-2-oxobutanoic acid + L-Glutamate (R01214, EC 2.6.1.42). Catalysed by branched-chain amino acid aminotransferase: BCOUA_II0667.
2. 3-Methyl-2-oxobutanoic acid => 2-Dehydropantoate. 5,10-Methylenetetrahydrofolate + 3-Methyl-2-oxobutanoic acid + H2O <=> Tetrahydrofolate + 2-Dehydropantoate (R01226, EC 2.1.2.11). Catalysed by 3-methyl-2-oxobutanoate hydroxymethyltransferase: panB (BCOUA_I0330).
3. 2-Dehydropantoate <=> (R)-Pantoate. Reaction R02472. No gene is listed for this step.
4. New starting compound: L-Aspartate => beta-Alanine. Reaction R00489. No gene is listed for this step.
5. (R)-Pantoate + beta-Alanine => Pantothenate. ATP + (R)-Pantoate + beta-Alanine <=> AMP + Diphosphate + Pantothenate (R02473, EC 6.3.2.1). Catalysed by pantoate--beta-alanine ligase: panC (BCOUA_I0329).

## Further reactions
  3-Aminopropanal => beta-Alanine. 3-Aminopropanal + NAD+ + H2O <=> beta-Alanine + NADH + H+ (R00904, EC 1.2.1.3). Catalysed by aldehyde dehydrogenase (NAD+): BCOUA_II0673, BCOUA_II1014.
  Pantetheine 4'-phosphate <=> Dephospho-CoA. Dephospho-CoA + H2O <=> Pantetheine 4'-phosphate + AMP (R03036, EC 3.6.1.9). Catalysed by nucleoside triphosphate diphosphatase: BCOUA_I1067.
  CoA + Apo-[acyl-carrier protein] => Acyl-carrier protein + Adenosine 3',5'-bisphosphate. CoA + Apo-[acyl-carrier protein] <=> Adenosine 3',5'-bisphosphate + Acyl-carrier protein (R01625, EC 2.7.8.7). Catalysed by holo-[acyl-carrier protein] synthase: acpS (BCOUA_I0659); enterobactin synthetase component D / holo-[acyl-carrier protein] synthase: BCOUA_II0012.
  Pyruvate => (S)-2-Acetolactate. (S)-2-Acetolactate + CO2 <=> 2 Pyruvate (R00226, EC 2.2.1.6). Catalysed by acetolactate synthase I/II/III large subunit: ilvB (BCOUA_I1389), BCOUA_II0945; acetolactate synthase I/III small subunit: ilvN (BCOUA_I1388).
  (S)-2-Acetolactate => (R)-2,3-Dihydroxy-3-methylbutanoate. (R)-2,3-Dihydroxy-3-methylbutanoate + NADP+ <=> (S)-2-Acetolactate + NADPH + H+ (R04439, EC 1.1.1.86). Catalysed by ketol-acid reductoisomerase: ilvC (BCOUA_I1380).
  (R)-2,3-Dihydroxy-3-methylbutanoate => 3-Methyl-2-oxobutanoic acid. (R)-2,3-Dihydroxy-3-methylbutanoate <=> 3-Methyl-2-oxobutanoic acid + H2O (R04441, EC 4.2.1.9). Catalysed by dihydroxy-acid dehydratase: ilvD (BCOUA_I0099).
  Pantetheine => Pantetheine 4'-phosphate. ATP + Pantetheine <=> ADP + Pantetheine 4'-phosphate (R02971, EC 2.7.1.33). Catalysed by type I pantothenate kinase: coaA.
  N-((R)-Pantothenoyl)-L-cysteine => (R)-4'-Phosphopantothenoyl-L-cysteine. ATP + N-((R)-Pantothenoyl)-L-cysteine <=> ADP + (R)-4'-Phosphopantothenoyl-L-cysteine (R04391, EC 2.7.1.33). Catalysed by type I pantothenate kinase: coaA.

## Other genes on the map
  /: holo-[acyl-carrier protein] synthase [EC:6.3.2.14 2.7.8.7]

## Modules complete in this genome
  Valine/isoleucine biosynthesis, pyruvate => valine / 2-oxobutanoate => isoleucine (M00019)
  Pyrimidine degradation, uracil => beta-alanine, thymine => 3-aminoisobutanoate (M00046)
  Coenzyme A biosynthesis, pantothenate => CoA (M00120)
